One subsystem of KBase model GCF_000725405.1, a genome-scale metabolic model of Dermacoccus nishinomiyaensis: 21 reactions and 26 genes.
The model file names no subsystems; reactions are grouped by the subsystem or pathway that their identifiers have in BiGG, VMH, KEGG or MetaCyc, so a group may be only a fragment of its pathway.

reaction | equation | compartment | EC | gene rule | PMID
ATP:L-aspartate 4-phosphotransferase | ATP + L-Aspartate ⇌ ADP + 4-Phospho-L-aspartate | cytosol | 2.7.2.4 | HX89_RS12615 | -
L-Aspartate-4-semialdehyde:NADP+ oxidoreductase (phosphorylating) | NADPH + H+ + 4-Phospho-L-aspartate → NADP + Phosphate + L-Aspartate4-semialdehyde | cytosol | 1.2.1.11 | HX89_RS12610 and HX89_RS12605 | -
L-Homoserine:NAD+ oxidoreductase | NAD + L-Homoserine ⇌ NADH + H+ + L-Aspartate4-semialdehyde | cytosol | 1.1.1.3 | HX89_RS04555 | -
L-Homoserine:NADP+ oxidoreductase | NADP + L-Homoserine ⇌ NADPH + H+ + L-Aspartate4-semialdehyde | cytosol | 1.1.1.3 | HX89_RS04555 | -
ATP:L-homoserine O-phosphotransferase | ATP + L-Homoserine ⇌ ADP + H+ + O-Phospho-L-homoserine | cytosol | 2.7.1.39 | HX89_RS04565 | -
O-phospho-L-homoserine phosphate-lyase (adding water;L-threonine-forming) | H2O + O-Phospho-L-homoserine → Phosphate + L-Threonine | cytosol | 4.2.3.1, 4.2.99.2 | HX89_RS04560 | -
L-threonine ammonia-lyase (2-oxobutanoate-forming) | L-Threonine → NH3 + 2-Oxobutyrate | cytosol | 4.3.1.19 | HX89_RS13165 and HX89_RS01150 | -
L-threonine acetaldehyde-lyase (glycine-forming) | L-Threonine ⇌ Glycine + Acetaldehyde | cytosol | 4.1.2.5 | HX89_RS09075 | -
5,10-Methylenetetrahydrofolate:glycine hydroxymethyltransferase | H2O + Glycine + 5-10-Methylenetetrahydrofolate ⇌ L-Serine + Tetrahydrofolate | cytosol | 2.1.2.1 | HX89_RS04600 | -
L-serine ammonia-lyase | L-Serine → NH3 + Pyruvate | cytosol | 4.2.1.13, 4.3.1.17, 4.3.1.19 | HX89_RS09235 | -
L-serine hydro-lyase [adding 1-C-(indol-3-yl)glycerol 3-phosphate; L-tryptophan and glyceraldehyde-3-phosphate-forming] | L-Serine + Indoleglycerol phosphate → H2O + L-Tryptophan + Glyceraldehyde3-phosphate | cytosol | 4.2.1.20 | HX89_RS07880 and HX89_RS07885 | -
S-aminomethyldihydrolipoylprotein:(6S)-tetrahydrofolate aminomethyltransferase (ammonia-forming) | Tetrahydrofolate + S-Aminomethyldihydrolipoylprotein → NH3 + 5-10-Methylenetetrahydrofolate + Dihydrolipolprotein | cytosol | 2.1.2.10 | HX89_RS05810 and HX89_RS06785 | -
dihydrolipoylprotein:NAD+ oxidoreductase | NAD + Dihydrolipolprotein ⇌ NADH + H+ + Lipoylprotein | cytosol | 1.8.1.4 | (HX89_RS10185 and HX89_RS08405) or (HX89_RS06810 and HX89_RS06785) or HX89_RS06785 | -
glycine:lipoylprotein oxidoreductase (decarboxylating and acceptor-aminomethylating) | Glycine + H+ + Lipoylprotein → CO2 + S-Aminomethyldihydrolipoylprotein | cytosol | 1.4.4.2 | HX89_RS06810 | -
O-phospho-L-serine phosphohydrolase | H2O + phosphoserine → Phosphate + L-Serine | cytosol | 3.1.3.3 | HX89_RS07335 | -
3-Phospho-D-glycerate:NAD+ 2-oxidoreductase | NAD + 3-Phosphoglycerate ⇌ NADH + H+ + 3-Phosphonooxypyruvate | cytosol | 1.1.1.95 | HX89_RS05580 and HX89_RS02815 and HX89_RS14520 | -
3-Phosphoserine:2-oxoglutarate aminotransferase | 2-Oxoglutarate + phosphoserine ⇌ L-Glutamate + 3-Phosphonooxypyruvate | cytosol | 2.6.1.52 | HX89_RS11195 | -
L-cystathionine cysteine-lyase (deaminating; 2-oxobutanoate-forming) | H2O + Cystathionine → NH3 + L-Cysteine + 2-Oxobutyrate | cytosol | 4.4.1.1 | HX89_RS10745 | -
choline dehydrogenase | NAD + Choline ⇌ NADH + H+ + Betaine aldehyde | cytosol | 1.1.1.1 | HX89_RS06330 | -
p-cumic alcohol:NAD+ oxidoreductase | H2O + NAD + Betaine aldehyde → NADH + 2 H+ + BET | cytosol | 1.2.1.8 | HX89_RS06335 | -
p-Cumic alcohol:NADP+ oxidoreductase | H2O + NADP + Betaine aldehyde → NADPH + 2 H+ + BET | cytosol | 1.2.1.8 | HX89_RS06335 | -

Genes: HX89_RS06335, HX89_RS09235, HX89_RS10185, HX89_RS08405, HX89_RS06810, HX89_RS06785, HX89_RS12615, HX89_RS04600, HX89_RS04555, HX89_RS12610, HX89_RS12605, HX89_RS13165, HX89_RS01150, HX89_RS04565, HX89_RS07335, HX89_RS04560, HX89_RS05580, HX89_RS02815, HX89_RS14520, HX89_RS05810, HX89_RS10745, HX89_RS09075, HX89_RS06330, HX89_RS07880, HX89_RS07885, HX89_RS11195

Subsystem: Glycine, serine and threonine metabolism